MYb174 (Mvgnu/glyclact), a genome-scale metabolic model of an organism or community that the file does not name: subsystems with one or two reactions
The model file names no subsystems; reactions are grouped by the subsystem or pathway that their identifiers have in BiGG, VMH, KEGG or MetaCyc, so a group may be only a fragment of its pathway.

1. Dehydrogluconokinase, EC 2.7.1.13
   2-Dehydro-D-gluconate + ATP + 2 H+ -> 6-Phospho-2-dehydro-D-gluconate + ADP  (cytosol)
   Genes: ELFHFFJB_03162
2. Phosphogluconate 2 dehydrogenase, EC 1.1.1.43
   6-Phospho-2-dehydro-D-gluconate + NADPH <-> 6-Phospho-D-gluconate + 2 H+ + NADP+  (cytosol)
Subsystem: Glycolysis

1. 3 Methyl 2 oxopentanoate decarboxylase, EC 4.1.1.72
   (S)-3-Methyl-2-oxopentanoate + H+ -> 2 methylbutyraldehyde + CO2  (cytosol)
Subsystem: Complex Alcohol Metabolism

1. 3-oxoadipyl-CoA thiolase, EC 2.3.1.16, 2.3.1.174
   CoA + 3-Oxoadipyl-CoA -> Acetyl-CoA + Succinyl-CoA  (cytosol)
   Genes: ELFHFFJB_00979 or ELFHFFJB_01797 or ELFHFFJB_02531
2. 4 carboxymuconolactone decarboxylase, EC 4.1.1.44
   4-Carboxymuconolactone + H+ -> 5-Oxo-4,5-dihydrofuran-2-acetate + CO2  (cytosol)
   Genes: ELFHFFJB_01081
Subsystem: Benzoate degradation

1. 4-Aminobutyraldehyde:NAD+ oxidoreductase, EC 1.2.1.3
   4-Aminobutanal + H2O + NADP+ <-> 4-Aminobutanoate + 2 H+ + NADPH  (cytosol)
   Genes: ELFHFFJB_02432
Subsystem: Urea cycle and metabolism of amino groups

1. 6-phospho-beta-galactosidase
   H2O + Lactose-6-phosphate <-> D-Galactose 6-phosphate + Beta-D-Glucose  (cytosol)
   Genes: ELFHFFJB_02541
2. Alpha-D-Glucose 1-epimerase
   D-Glucose <-> Beta-D-Glucose  (cytosol)
Subsystem: Carbohydrate Metabolism

1. Acyl-CoA dehydrogenase (hexadecanoyl-CoA)
   NAD+ + Palmitoyl-CoA (n-C16:0CoA) <-> H+ + Trans-Hexadec-2-enoyl-CoA + NADH  (cytosol)
   Genes: ELFHFFJB_03397
2. B-ketoacyl synthetase (n-C14:0), EC 2.3.1.41
   Acetyl-CoA + 17 H+ + 6 Malonyl CoA + 12 NADPH -> 6 CO2 + 7 CoA + 5 H2O + 12 NADP+ + Tetradecanoate (n-C14:0)  (cytosol)
   Genes: ELFHFFJB_03097 and ELFHFFJB_03098
Subsystem: Lipids

1. Acid phosphatase (FMN), EC 3.1.3.102, 3.1.3.2
   FMN C17H19N4O9P + H2O -> Phosphate + Riboflavin C17H20N4O6  (cytosol)
   Genes: ELFHFFJB_00431 or ELFHFFJB_02632 or ELFHFFJB_03516 or ELFHFFJB_04118
Subsystem: Riboflavin metabolism

1. Selenate adenylyltransferase, EC 2.7.7.4
   ATP + H+ + Selenate -> Adenylylselenate + Diphosphate  (cytosol)
2. Adenylyl-selenate kinase, EC 2.7.1.25
   Adenylylselenate + ATP -> 3'-Phosphoadenylylselenate + ADP + H+  (cytosol)
Subsystem: Selenoamino acid metabolism

1. 2 aminoethylphosphonate pyruvate transaminase, EC 2.6.1.37
   2-Aminoethylphosphonate + Pyruvate -> Phosphonoacetaldehyde + L-Alanine + H+  (cytosol)
Subsystem: aminophosphonate metabolism

1. 4 amino 5 hydroxymethyl 2 methylpyrimidine synthetase
   5-amino-1-(5-phospho-D-ribosyl)imidazole + H2O -> 4-Amino-5-hydroxymethyl-2-methylpyrimidine + Glycolaldehyde + 0.5 O2 + Phosphate  (cytosol)
   Genes: ELFHFFJB_00293 or ELFHFFJB_02919
Subsystem: Coenzymes and prosthetic groups

1. Phosphoribosylaminoimidazole carboxylase, EC 4.1.1.21
   5-amino-1-(5-phospho-D-ribosyl)imidazole + CO2 <-> 5-amino-1-(5-phospho-D-ribosyl)imidazole-4-carboxylate + H+  (cytosol)
   Genes: ELFHFFJB_01664
Subsystem: IMP Biosynthesis

1. D-alanine transaminase, EC 2.6.1.21
   2-Oxoglutarate + D-Alanine <-> D-Glutamate + Pyruvate  (cytosol)
   Genes: ELFHFFJB_01580
Subsystem: Stickland Reaction

1. Alcohol dehydrogenase Propanal, EC 1.1.1.1, 1.1.1.2, 1.1.1.202, 1.1.1.21, 1.1.1.51
   H+ + NADH + Propanal <-> NAD+ + 1-Propanol  (cytosol)
   Genes: ELFHFFJB_04034
Subsystem: 1 2 Propanediol Catabolism

1. Amidase, EC 3.5.1.4
   Acetamide + H2O -> Acetate + Ammonium  (cytosol)
   Genes: ELFHFFJB_03396
2. Choline dehydrogenase, EC 1.1.1.1
   Choline + NAD+ -> Betaine aldehyde + H+ + NADH  (cytosol)
   Genes: ELFHFFJB_00806 or ELFHFFJB_04034
Subsystem: Other Amino Acid Metabolism

1. Arsenite transporter via proton antiport  periplasm
   Arsenite [cytosol] + H+ [periplasm] -> Arsenite [periplasm] + H+ [cytosol]
   Genes: ELFHFFJB_02665
2. Cadmium  Cd2  transport out via proton antiport  periplasmexternal
   Cadmium [periplasm] + H+ [periplasm] -> Cadmium [extracellular space] + H+ [cytosol]
Subsystem: Heavy Metal Tolerance

1. Aspartate 4-decarboxylase, EC 4.1.1.12
   L-Aspartate + H+ -> L-Alanine + CO2  (cytosol)
   Genes: ELFHFFJB_00767
Subsystem: Alanine, aspartate and glutamate metabolism

1. Catalase, EC 1.11.1.21, 1.11.1.6
   2 Hydrogen peroxide -> 2 H2O + O2  (cytosol)
   Genes: ELFHFFJB_01926 or ELFHFFJB_04068
2. Superoxide dismutase, EC 1.15.1.1
   2 H+ + 2 Superoxide anion -> Hydrogen peroxide + O2  (cytosol)
   Genes: ELFHFFJB_00897 or ELFHFFJB_04046
Subsystem: ROS Detoxification

1. Cellulose synthase  UDP forming
   H2O [cytosol] + 4 UDPglucose [cytosol] -> Cellulose (n=4 repeating units) [periplasm] + 4 H+ [cytosol] + 4 UDP [cytosol]
   Genes: ELFHFFJB_03137 and ELFHFFJB_03139 and ELFHFFJB_03140
2. Endo 1 4 D glucanase cellolose
   Cellulose (n=4 repeating units) + H2O -> 2 Cellobiose  (periplasm)
   Genes: ELFHFFJB_03138
Subsystem: Cell Envelope Biosynthesis, Cellulose Metabolism

1. Cellobiose phosphorylase, EC 2.4.1.20
   Cellobiose + Phosphate <-> D-Glucose 1-phosphate + D-Glucose  (cytosol)
   Genes: ELFHFFJB_01833
Subsystem: Cellulose Metabolism

1. MNXR26399
   Carbon monoxide + 2 Oxidized ferredoxin + H2O <-> CO2 + 2 Reduced ferredoxin + 2 H+  (cytosol)
   Genes: ELFHFFJB_03424 and ELFHFFJB_03425
Subsystem: Carbon metabolism

1. Cyanide sulfurtransferase, EC 2.8.1.1
   Hydrogen cyanide + Thiosulfate -> H+ + Sulfite + Thiocyanate  (cytosol)
   Genes: ELFHFFJB_00058 or ELFHFFJB_02106 or ELFHFFJB_03029 or ELFHFFJB_03215 or ELFHFFJB_03374
Subsystem: Sulfite metabolism

1. Menaquinol oxidase  71 protons
   2 H+ [cytosol] + Menaquinol 7 [cytosol] + 0.5 O2 [cytosol] -> H2O [cytosol] + 2 H+ [extracellular space] + Menaquinone 7 [cytosol]
   Genes: ELFHFFJB_04201
2. FMN reductase  NADPH dependent
   FMN C17H19N4O9P + H+ + NADPH -> Flavin mononucleotide reduced C17H21N4O9P + NADP+  (cytosol)
   Genes: ELFHFFJB_03859
Subsystem: Membrane bioenergetics

1. D Amino acid dehydrogenase  D met
   FAD + H2O + D-Methionine -> 2-keto-4-methylthiobutyrate + FADH2 + Ammonium  (cytosol)
Subsystem: Alternate Carbon and Nitrogen source, D Amino acids Metabolism

1. DABA aminotransferase
   L-2,4-Diaminobutanoate + 2-Oxoglutarate + H+ <-> L-Aspartate 4-semialdehyde + L-Glutamate  (cytosol)
Subsystem: Alternate Carbon and Nitrogen source, Ectoine Metabolism

1. DACL
   4-aminobenzoate-glutamate + H2O + H+ <-> 4-Aminobenzoate + D-Glutamate  (cytosol)
   Genes: ELFHFFJB_01378
2. 5,6,7,8-Tetrahydrofolate:NADP+ oxidoreductase, EC 1.5.1.3
   Folate + 2 H+ + 2 NADPH -> 2 NADP+ + 5,6,7,8-Tetrahydrofolate  (cytosol)
Subsystem: Folate biosynthesis

1. Dihydrofolate reductase (NAD+), EC 1.5.1.3
   7,8-Dihydrofolate + H+ + NADH -> NAD+ + 5,6,7,8-Tetrahydrofolate  (cytosol)
Subsystem: One carbon pool by folate

1. 1,2-Dihydroxy-1,2-dihydrophenylacetyl-CoA Hydratase/Isomerase/Ketothiolase complex
   1,2-Dihydroxy-1,2-dihydrophenylacetyl-CoA + CoA + 2 H2O -> (3S)-3-Hydroxyadipyl-CoA + Acetyl-CoA + Hydrogen + H+  (cytosol)
   Genes: ELFHFFJB_01797 and ELFHFFJB_01800 and ELFHFFJB_01807
2. 3-hydroxyadipyl-CoA dehydrogenase
   (3S)-3-Hydroxyadipyl-CoA -> Hydrogen + 3-Oxoadipyl-CoA  (cytosol)
   Genes: ELFHFFJB_01799 and ELFHFFJB_01801
Subsystem: Phenylacetyl-CoA pathway

1. Enolase-phosphatase E1, EC 3.1.3.77
   2,3-diketo-5-methylthio-1-phosphopentane + H2O -> 1,2-Dihydroxy-5-(methylthio)pent-1-en-3-one + Phosphate  (cytosol)
   Genes: ELFHFFJB_02857
Subsystem: Methionine Salvage

1. Fatty-acid--CoA ligase (octanoate), EC 6.2.1.3
   ATP + CoA + Octanoate (n-C8:0) -> AMP + Octanoyl-CoA (n-C8:0CoA) + Diphosphate  (cytosol)
Subsystem: Fatty acid activation

1. Formate dehydrogenase, EC 1.2.1.2
   Formate + NAD+ -> CO2 + NADH  (cytosol)
   Genes: ELFHFFJB_00764 or ELFHFFJB_04019 or ELFHFFJB_04025
Subsystem: Methane metabolism

1. FMN dependent monooxygenase  ethanesulfonate
   Ethanesulfonate + Flavin mononucleotide reduced C17H21N4O9P + O2 -> Acetaldehyde + FMN C17H19N4O9P + H2O + H+ + Sulfite  (cytosol)
2. Sulfite reductase  NADPH2, EC 1.8.1.2
   3 H2O + Hydrogen sulfide + 3 NADP+ <-> 5 H+ + 3 NADPH + Sulfite  (cytosol)
   Genes: ELFHFFJB_03349
Subsystem: Phosphate and sulfur

1. Glyceraldehyde-3-phosphate dehydrogenase
   Glyceraldehyde 3-phosphate + NAD+ + Phosphate -> 3-Phospho-D-glyceroyl phosphate + NADH + H+  (cytosol)
   Genes: ELFHFFJB_01787
2. Lactate-quinone oxidoreductase
   L-Lactate + Menaquinone 7 -> Menaquinol 7 + Pyruvate  (cytosol)
Subsystem: Energy Production and Conversion

1. GDOCBIK
   Adenosyl cobinamide + GTP <-> Adenosyl cobinamide phosphate + GDP + H+  (cytosol)
Subsystem: Vitamin B12 and protoheme metabolism

1. D-glucarate transport via proton symport, reversible
   D-Glucarate [extracellular space] + H+ [extracellular space] -> D-Glucarate [cytosol] + H+ [cytosol]
   Genes: ELFHFFJB_00871
2. 4-aminobutyrate/glutamate antiport
   4-Aminobutanoate [cytosol] + L-Glutamate [extracellular space] <-> 4-Aminobutanoate [extracellular space] + L-Glutamate [cytosol]
   Genes: ELFHFFJB_01518
Subsystem: Putative Transporters

1. Glucoronate dehydrogenase
   D-Glucuronate + H2O + NAD+ <-> D-Glucarate + 2 H+ + NADH  (cytosol)
Subsystem: Alternate Carbon, Ascorbate and Aldarate Metabolism

1. Glycolate oxidase, EC 1.1.3.15
   Glycolate + O2 -> Glyoxylate + Hydrogen peroxide  (cytosol)
   Genes: ELFHFFJB_00856
Subsystem: Glyoxylate and dicarboxylate metabolism

1. Glutathione peridoxase, EC 1.11.1.9
   2 Reduced glutathione + Hydrogen peroxide -> Oxidized glutathione + 2 H2O  (cytosol)
   Genes: ELFHFFJB_00768 or ELFHFFJB_00839
2. Glutathione hydralase (periplasmic), EC 3.4.19.13
   Reduced glutathione + H2O -> Cys Gly + L-Glutamate  (cytosol)
   Genes: ELFHFFJB_03381
Subsystem: Glutathione metabolism

1. Hydroxylamine reductase, EC 1.7.1.10, 1.7.99.1
   2 H+ + Hydroxylamine + NADH <-> H2O + NAD+ + Ammonium  (cytosol)
   Genes: ELFHFFJB_03832
Subsystem: Nitrite metabolism

1. HCO3t
   Bicarbonate [extracellular space] <-> Bicarbonate [cytosol]
Subsystem: Diffusion

1. Ketol-acid reductoisomerase
   (S)-2-Aceto-2-hydroxybutanoate -> (R)-3-Hydroxy-3-methyl-2-oxopentanoate  (cytosol)
2. Ketol-acid reductoisomerase, (R)-2,3-Dihydroxy-3-methylpentanoate forming
   (R)-3-Hydroxy-3-methyl-2-oxopentanoate + H+ + NADPH -> (R)-2,3-Dihydroxy-3-methylpentanoate + NADP+  (cytosol)
Subsystem: Amino acid metabolism: Valine, Leucine and Isoleucine biosynthesis

1. B-ketoacyl synthetase (palmitate, n-C16:0), EC 2.3.1.41, 2.3.1.85
   Acetyl-CoA + 20 H+ + 7 Malonyl CoA + 14 NADPH -> 7 CO2 + 8 CoA + 6 H2O + Hexadecanoate (n-C16:0) + 14 NADP+  (cytosol)
   Genes: ELFHFFJB_03095 or (ELFHFFJB_03097 and ELFHFFJB_03098)
Subsystem: Fatty acid elongation

1. R00457
   2-Oxoglutarate + L-Lysine <-> L 2 Aminoadipate 6 semialdehyde + L-Glutamate  (cytosol)
Subsystem: L-alpha-aminoadipic acid (L-AAA) biosynthesis

1. Manose epimerase
   D-Mannose <-> D-Glucose  (cytosol)
Subsystem: Alternate Carbon

1. MCTC_1
   3-Methylbut-2-enoyl-CoA + ATP + Bicarbonate -> 3-Methylglutaconyl-CoA + ADP + Phosphate + H+  (cytosol)
   Genes: ELFHFFJB_01976
2. Methylglutaconyl-CoA hydratase, EC 4.2.1.18
   3-Methylglutaconyl-CoA + H2O <-> Hydroxymethylglutaryl CoA  (cytosol)
Subsystem: Valine, leucine and isoleucine degradation

1. Myo Inositol 1 phosphate synthase, EC 5.5.1.4
   D-Glucose 6-phosphate -> 1D-myo-Inositol 1-phosphate  (cytosol)
Subsystem: Inositol phosphate metabolism

1. NAD diphosphatase, peroxisomal
   H2O + NAD+ <-> AMP + NMN + 2 H+  (cytosol)
   Genes: ELFHFFJB_03249
Subsystem: Lipid Metabolism

1. Nitrite transport, extracellular
   Nitrite [cytosol] <-> Nitrite [extracellular space]
   Genes: ELFHFFJB_00275
Subsystem: Channel-type facilitator

1. Ammomnium proton dissociation
   H+ + Ammonia <-> Ammonium  (cytosol)
   Genes: none (spontaneous)
Subsystem: Other

1. Nitrate transport, extracellular
   Nitrate [extracellular space] <-> Nitrate [cytosol]
   Genes: ELFHFFJB_00275
Subsystem: NO3 transport

1. Nucleoside-triphosphatase (ATP), EC 3.6.1.15, 3.6.1.3, 3.6.1.5, 3.6.1.8, 3.6.3.1, 3.6.3.10, 3.6.3.11, 3.6.3.12, 3.6.3.14, 3.6.3.15, 3.6.3.16, 3.6.3.17, 3.6.3.18, 3.6.3.19, 3.6.3.2, 3.6.3.20, 3.6.3.21, 3.6.3.22, 3.6.3.23, 3.6.3.24, 3.6.3.25, 3.6.3.26, 3.6.3.27, 3.6.3.28, 3.6.3.29, 3.6.3.3, 3.6.3.30, 3.6.3.31, 3.6.3.32, 3.6.3.33, 3.6.3.34, 3.6.3.35, 3.6.3.36, 3.6.3.37, 3.6.3.38, 3.6.3.39, 3.6.3.4, 3.6.3.40, 3.6.3.41, 3.6.3.42, 3.6.3.43, 3.6.3.44, 3.6.3.46, 3.6.3.47, 3.6.3.48, 3.6.3.49, 3.6.3.5, 3.6.3.50, 3.6.3.51, 3.6.3.52, 3.6.3.53, 3.6.3.54, 3.6.3.6, 3.6.3.7, 3.6.3.8, 3.6.3.9, 3.6.4.1, 3.6.4.10, 3.6.4.11, 3.6.4.12, 3.6.4.13, 3.6.4.2, 3.6.4.3, 3.6.4.4, 3.6.4.5, 3.6.4.6, 3.6.4.7, 3.6.4.8, 3.6.4.9
   ATP + H2O -> ADP + H+ + Phosphate  (cytosol)
   Genes: ELFHFFJB_00052 or ELFHFFJB_01313 or ELFHFFJB_01515
2. ATP maintenance requirement, EC 3.6.1.15, 3.6.1.3, 3.6.1.5
   ATP + H2O -> ADP + H+ + Phosphate  (cytosol)
Subsystem: Biomass and maintenance functions

1. Pyruvate dehydrogenase (dihydrolipoamide dehydrogenase) reversible, EC 1.8.1.4
   Dihydrolipoamide + NAD+ -> H+ + Lipoamide + NADH  (cytosol)
   Genes: ELFHFFJB_01943
Subsystem: TCA cycle

1. Phenethylamine oxidase, EC 1.4.3.21, 1.4.3.22, 1.4.3.4, 1.4.3.6
   H2O + O2 + Phenethylamine -> Hydrogen peroxide + Ammonium + Phenylacetaldehyde  (cytosol)
2. Phenylacetyl-CoA oxygenase/reductase
   Hydrogen + O2 + Phenylacetyl-CoA -> 1,2-Dihydroxy-1,2-dihydrophenylacetyl-CoA  (cytosol)
   Genes: ELFHFFJB_01802 and ELFHFFJB_01803 and ELFHFFJB_01804 and ELFHFFJB_01805 and ELFHFFJB_01806
Subsystem: Phenylalanine metabolism

1. L Phenylalanine tetrahydrobiopterinoxygen oxidoreductase  Tetrahydromonapterin
   O2 + L-Phenylalanine + Tetrahydromonapterin -> Dihydromonapterin + H2O + L-Tyrosine  (cytosol)
Subsystem: Aromatic Compounds Degradation, Homogentisate pathway

1. PPNDH2
   FAD + Propanoyl-CoA <-> FADH2 + Propenoyl-CoA  (cytosol)
Subsystem: Propanoate metabolism

1. Phosphoribosylamine---glycine ligase, EC 6.3.4.13
   ATP + Glycine + 5-Phospho-beta-D-ribosylamine <-> ADP + N1-(5-Phospho-D-ribosyl)glycinamide + H+ + Phosphate  (cytosol)
Subsystem: Purine metabolism (De novo)

1. Phenylpyruvate decarboxylase, EC 4.1.1.-, 4.1.1.43
   H+ + Phenylpyruvate -> CO2 + Phenylacetaldehyde  (cytosol)
   Genes: ELFHFFJB_01831
Subsystem: Aromatic Compounds Degradation, Phenylacetyl CoA Catabolom

1. Pseudouridylate synthase
   Alpha-D-Ribose 5-phosphate + Uracil -> H2O + Pseudouridine 5 phosphate  (cytosol)
   Genes: ELFHFFJB_04172
Subsystem: Translation

1. Pyridoxine:NADP+ 4-oxidoreductase, EC 1.1.1.65
   H+ + NADPH + Pyridoxal -> NADP+ + Pyridoxine  (cytosol)
   Genes: ELFHFFJB_02521
Subsystem: Vitamin B6 metabolism

1. QSDH
   Pyrroloquinoline-quinone + Shikimate <-> 3-Dehydroshikimate + Reduced pyrroloquinoline-quinone  (cytosol)
   Genes: ELFHFFJB_00967
2. Quinate dehydrogenase  pyrroloquinoline quinone, EC 1.1.5.8, 1.1.99.25
   Pyrroloquinoline-quinone + Quinate <-> 3-Dehydroquinate + Reduced pyrroloquinoline-quinone  (cytosol)
   Genes: ELFHFFJB_00967
Subsystem: Phenylalanine, tyrosine and tryptophan biosynthesis

1. Superoxide dismutase, EC 1.15.1.1
   2 H+ + 2 Superoxide anion -> Hydrogen peroxide + O2  (periplasm)
   Genes: ELFHFFJB_00906
Subsystem: superoxide radicals degradation

1. Succinyl-coA reductase (NADPH), EC 1.2.1.76
   H+ + NADPH + Succinyl-CoA <-> CoA + NADP+ + Succinic semialdehyde  (cytosol)
   Genes: ELFHFFJB_02164
Subsystem: Oxidoreduction of electron transfer metabolites

1. Tryptophan transaminase, EC 2.6.1.27
   2-Oxoglutarate + L-Tryptophan <-> L-Glutamate + Indolepyruvate  (cytosol)
   Genes: ELFHFFJB_01605
Subsystem: Tryptophan metabolism

1. Urease, EC 3.5.1.5
   H2O + 2 H+ + Urea -> CO2 + 2 Ammonium  (cytosol)
   Genes: ELFHFFJB_02372 or (ELFHFFJB_02370 and ELFHFFJB_02372 and ELFHFFJB_02373) or (ELFHFFJB_01569 and ELFHFFJB_02367 and ELFHFFJB_02368 and ELFHFFJB_02369 and ELFHFFJB_02374)
Subsystem: UREA CYCLE

1. Uricase, EC 1.7.3.3
   2 H2O + O2 + Urate -> Allantoin + CO2 + Hydrogen peroxide  (cytosol)
   Genes: ELFHFFJB_01775 and ELFHFFJB_03376 and ELFHFFJB_03385
Subsystem: Nucleotides and nucleic acids